KBase model GCF_000764535.1: Purine metabolism
Organism: Sphingomonas taxi
37 reactions and 31 genes.
The model file names no subsystems; reactions are grouped by the subsystem or pathway that their identifiers have in BiGG, VMH, KEGG or MetaCyc, so a group may be only a fragment of its pathway.

1. hypoxanthine:NAD+ oxidoreductase, EC 1.17.1.4
   H2O + NAD + HYXN <=> NADH + H+ + XAN  (cytosol)
   Genes: MC45_RS16900 and MC45_RS11080 and MC45_RS00670
   KEGG R01768

2. xanthine:NAD+ oxidoreductase, EC 1.1.1.204, 1.17.1.4
   H2O + NAD + XAN => NADH + H+ + Urate  (cytosol)
   Genes: MC45_RS11080 and MC45_RS16900 and MC45_RS00670
   KEGG R02103

3. XMP:pyrophosphate phosphoribosyltransferase, EC 2.4.2.22, 2.4.2.8
   PRPP + XAN => PPi + H+ + XMP  (cytosol)
   Genes: MC45_RS15050
   KEGG R02142

4. Xanthosine-5'-phosphate:L-glutamine amido-ligase (AMP-forming), EC 6.3.5.2
   H2O + ATP + L-Glutamine + XMP => PPi + AMP + L-Glutamate + 3 H+ + GMP  (cytosol)
   Genes: MC45_RS05700
   KEGG R01231

5. ATP:GMP phosphotransferase, EC 2.7.4.8
   ATP + H+ + GMP <=> ADP + GDP  (cytosol)
   Genes: MC45_RS10745
   KEGG R00332

6. IMP:NAD+ oxidoreductase, EC 1.1.1.205
   H2O + NAD + IMP <=> NADH + H+ + XMP  (cytosol)
   Genes: MC45_RS02935
   KEGG R01130

7. guanosine-3',5'-bis(diphosphate) 3'-diphosphohydrolase, EC 3.1.7.2
   H2O + Guanosine 3',5'-bis(diphosphate) => PPi + GDP  (cytosol)
   Genes: MC45_RS14205
   KEGG R00336

8. ATP:AMP phosphotransferase, EC 2.7.4.3
   ATP + AMP + H+ <=> 2 ADP  (cytosol)
   Genes: MC45_RS11750
   KEGG R00127

9. AMP phosphoribohydrolase, EC 3.2.2.4
   H2O + AMP <=> ribose-5-phosphate + Adenine  (cytosol)
   Genes: MC45_RS04735
   KEGG R00182

10. AMP:diphosphate phospho-D-ribosyltransferase, EC 2.4.2.7, 2.4.2.8
   PRPP + Adenine => PPi + AMP + H+  (cytosol)
   Genes: MC45_RS09035
   KEGG R00190

11. 1-(5-Phospho-D-ribosyl)-5-amino-4-imidazolecarboxylate carboxy-lyase, EC 4.1.1.21
   H+ + 5'-Phosphoribosyl-4-carboxy-5-aminoimidazole => CO2 + AIR  (cytosol)
   Genes: (MC45_RS14035 and MC45_RS14030) or MC45_RS14035 or MC45_RS14030
   KEGG R04209

12. 2-(Formamido)-N1-(5-phosphoribosyl)acetamidine cyclo-ligase (ADP-forming), EC 6.3.3.1
   ATP + 5'-Phosphoribosylformylglycinamidine <=> ADP + Phosphate + H+ + AIR  (cytosol)
   Genes: MC45_RS03365
   KEGG R04208

13. rxn04457
   5-Hydroxy-2-oxo-4-ureido-2,5-dihydro-1H-imidazole-5-carboxylate => CO2 + (R)-Allantoin  (cytosol)
   KEGG R06605

14. 5-phosphoribosylamine:diphosphate phospho-alpha-D-ribosyltransferase (glutamate-amidating), EC 2.4.2.14
   H2O + L-Glutamine + PRPP => PPi + L-Glutamate + H+ + 5-Phosphoribosylamine  (cytosol)
   Genes: MC45_RS02440
   KEGG R01072

15. 5-Phospho-D-ribosylamine:glycine ligase (ADP-forming), EC 6.3.4.13
   ATP + Glycine + 5-Phosphoribosylamine => ADP + Phosphate + H+ + GAR  (cytosol)
   Genes: MC45_RS14095
   KEGG R04144

16. 10-Formyltetrahydrofolate:5'-phosphoribosylglycinamide formyltransferase, EC 2.1.2.2
   10-Formyltetrahydrofolate + GAR <=> H+ + Tetrahydrofolate + N-Formyl-GAR  (cytosol)
   Genes: MC45_RS03370
   KEGG R04325

17. 10-Formyltetrahydrofolate:5'-phosphoribosyl-5-amino-4-imidazolecarboxamide formyltransferase, EC 2.1.2.3
   10-Formyltetrahydrofolate + AICAR <=> Tetrahydrofolate + FAICAR  (cytosol)
   Genes: MC45_RS13685
   KEGG R04560

18. IMP 1,2-hydrolase (decyclizing), EC 2.1.2.3, 3.5.4.10
   H2O + IMP <=> FAICAR  (cytosol)
   Genes: MC45_RS13685
   KEGG R01127

19. 5'-Phosphoribosylformylglycinamide:L-glutamine amido-ligase (ADP-forming), EC 6.3.5.3
   H2O + ATP + L-Glutamine + N-Formyl-GAR => ADP + Phosphate + L-Glutamate + H+ + 5'-Phosphoribosylformylglycinamidine  (cytosol)
   Genes: MC45_RS11685 and MC45_RS06610 and MC45_RS11690
   KEGG R04463

20. ATP:GDP phosphotransferase, EC 2.7.4.6
   ATP + GDP <=> ADP + GTP  (cytosol)
   Genes: MC45_RS02980
   KEGG R00330

21. IMP:L-aspartate ligase (GDP-forming), EC 6.3.4.4
   GTP + L-Aspartate + IMP => Phosphate + GDP + 2 H+ + Adenylosuccinate  (cytosol)
   Genes: MC45_RS10420
   KEGG R01135

22. N6-(1,2-dicarboxyethyl)AMP AMP-lyase (fumarate-forming), EC 4.3.2.2
   Adenylosuccinate <=> AMP + Fumarate  (cytosol)
   Genes: MC45_RS10110
   KEGG R01083

23. 1-(5'-Phosphoribosyl)-5-amino-4-(N-succinocarboxamide)-imidazole AMP-lyase, EC 4.3.2.2
   SAICAR <=> H+ + Fumarate + AICAR  (cytosol)
   Genes: MC45_RS10110
   KEGG R04559

24. ATP:(d)GMP phosphotransferase, EC 2.7.4.12, 2.7.4.8
   ATP + H+ + dGMP <=> ADP + dGDP  (cytosol)
   Genes: MC45_RS10745
   KEGG R02090

25. ATP:dGDP phosphotransferase, EC 2.7.4.6
   ATP + dGDP <=> ADP + dGTP  (cytosol)
   Genes: MC45_RS02980
   KEGG R01857

26. dGTP triphosphohydrolase, EC 3.1.5.1
   H2O + dGTP <=> Deoxyguanosine + Triphosphate  (cytosol)
   Genes: MC45_RS09205
   KEGG R01856

27. GMP:diphosphate 5-phospho-alpha-D-ribosyltransferase, EC 2.4.2.22, 2.4.2.7, 2.4.2.8
   PRPP + Guanine => PPi + H+ + GMP  (cytosol)
   Genes: MC45_RS15050
   KEGG R01229

28. 1-(5-Phosphoribosyl)-5-amino-4-carboxyimidazole:L-aspartate ligase (ADP-forming), EC 6.3.2.6
   ATP + L-Aspartate + 5'-Phosphoribosyl-4-carboxy-5-aminoimidazole => ADP + Phosphate + H+ + SAICAR  (cytosol)
   Genes: MC45_RS11680
   KEGG R04591

29. ATP:IDP phosphotransferase, EC 2.7.4.6
   ATP + IDP <=> ADP + ITP  (cytosol)
   Genes: MC45_RS02980
   KEGG R00722

30. ADPribose ribophosphohydrolase, EC 3.6.1.-, 3.6.1.13, 3.6.1.21
   H2O + ADPribose => AMP + 2 H+ + ribose-5-phosphate  (cytosol)
   Genes: MC45_RS09730
   KEGG R01054_C00117xC03736

31. 2'-Deoxyadenosine 5'-diphosphate:oxidized-thioredoxin 2'-oxidoreductase, EC 1.17.4.1
   ADP + trdrd => H2O + dADP + trdox  (cytosol)
   Genes: MC45_RS12255 or MC45_RS12235
   KEGG R02017

32. ATP:dAMP phosphotransferase, EC 2.7.4.11, 2.7.4.3
   ATP + H+ + dAMP <=> ADP + dADP  (cytosol)
   Genes: MC45_RS11750
   KEGG R01547

33. ATP:dADP phosphotransferase, EC 2.7.4.6
   ATP + dADP <=> ADP + dATP  (cytosol)
   Genes: MC45_RS02980
   KEGG R01137

34. ATP:sulfate adenylyltransferase, EC 2.7.7.4
   ATP + Sulfate <=> PPi + APS  (cytosol)
   Genes: MC45_RS02390 or MC45_RS02385
   KEGG R00529

35. ATP:adenylylsulfate 3'-phosphotransferase, EC 2.7.1.25
   ATP + APS <=> ADP + 3-phosphoadenylylsulfate + H+  (cytosol)
   Genes: MC45_RS02385
   KEGG R00509

36. ATP:GTP 3'-diphosphotransferase, EC 2.7.6.5
   ATP + GTP <=> AMP + 2 H+ + Guanosine 5'-triphosphate,3'-diphosphate  (cytosol)
   Genes: MC45_RS14205
   KEGG R00429

37. 2'-Deoxyguanosine 5'-diphosphate:oxidized-thioredoxin 2'-oxidoreductase, EC 1.17.4.1
   GDP + trdrd => H2O + dGDP + trdox  (cytosol)
   Genes: MC45_RS12255 or MC45_RS12235
   KEGG R02019